# Biosynthesis of cofactors - Corynebacterium sp. sy039
KEGG pathway cory01240
Organism: Corynebacterium sp. sy039 (Prokaryotes > Bacteria > Actinomycetota > Corynebacterium)
Projected from a reference pathway through KEGG orthologs, so not all of it need apply to this organism.
Class: Pathway map

Cobalamin biosynthesis, cobyrinate a,c-diamide => cobalamin (module M00122, complete in this genome)
(1) Cob(II)yrinate a,c diamide => Adenosyl cobyrinate a,c diamide. 2 ATP + 2 Cob(II)yrinate a,c diamide + [Reduced NADPH---hemoprotein reductase] <=> 2 Triphosphate + 2 Adenosyl cobyrinate a,c diamide + [Oxidized NADPH---hemoprotein reductase] (R12184, EC 2.5.1.17). Catalysed by cob(I)alamin adenosyltransferase: FQV43_02550; cob(I)alamin adenosyltransferase: cobO (FQV43_06285).
(2) Adenosyl cobyrinate a,c diamide => Adenosyl cobyrinate hexaamide. Adenosyl cobyrinate a,c diamide + 4 L-Glutamine + 4 ATP + 4 H2O <=> Adenosyl cobyrinate hexaamide + 4 L-Glutamate + 4 Orthophosphate + 4 ADP (R05225, EC 6.3.5.10). Catalysed by adenosylcobyric acid synthase: FQV43_06320.
(3) Adenosyl cobyrinate hexaamide => Adenosyl cobinamide. ATP + Adenosyl cobyrinate hexaamide + (R)-1-Aminopropan-2-ol <=> ADP + Orthophosphate + Adenosyl cobinamide (R07302, EC 6.3.1.10). Catalysed by adenosylcobinamide-phosphate synthase: cobD (FQV43_07305).
(4) Adenosyl cobinamide => Adenosyl cobinamide phosphate. Adenosyl cobinamide + ATP <=> Adenosyl cobinamide phosphate + ADP (R05221, EC 2.7.1.156). Catalysed by adenosylcobinamide kinase / adenosylcobinamide-phosphate guanylyltransferase: FQV43_07080. Alternatively: Adenosyl cobinamide + GTP <=> Adenosyl cobinamide phosphate + GDP (R06558, EC 2.7.1.156). Catalysed by adenosylcobinamide kinase / adenosylcobinamide-phosphate guanylyltransferase: FQV43_07080.
Alternative to steps 3-4: Adenosyl cobyrinate hexaamide => Adenosyl cobinamide phosphate. Adenosyl cobyrinate hexaamide + D-1-Aminopropan-2-ol O-phosphate + ATP <=> Adenosyl cobinamide phosphate + ADP + Orthophosphate (R06529, EC 6.3.1.10). Catalysed by adenosylcobinamide-phosphate synthase: cobD.
(5) Adenosyl cobinamide phosphate => Adenosine-GDP-cobinamide. Adenosyl cobinamide phosphate + GTP <=> Adenosine-GDP-cobinamide + Diphosphate (R05222, EC 2.7.7.62). Catalysed by adenosylcobinamide kinase / adenosylcobinamide-phosphate guanylyltransferase: FQV43_07080.
(6) New starting compound: Dimethylbenzimidazole => N1-(5-Phospho-alpha-D-ribosyl)-5,6-dimethylbenzimidazole. Nicotinate D-ribonucleotide + Dimethylbenzimidazole <=> Nicotinate + N1-(5-Phospho-alpha-D-ribosyl)-5,6-dimethylbenzimidazole + H+ (R04148, EC 2.4.2.21). Catalysed by nicotinate-nucleotide--dimethylbenzimidazole phosphoribosyltransferase: cobT (FQV43_07085).
(7) N1-(5-Phospho-alpha-D-ribosyl)-5,6-dimethylbenzimidazole => alpha-Ribazole. N1-(5-Phospho-alpha-D-ribosyl)-5,6-dimethylbenzimidazole + H2O <=> alpha-Ribazole + Orthophosphate (R04594, EC 3.1.3.73). Catalysed by ribonuclease H / adenosylcobalamin/alpha-ribazole phosphatase: FQV43_07270.
(8) Adenosine-GDP-cobinamide + alpha-Ribazole => Cobamide coenzyme. Cobamide coenzyme + GMP <=> Adenosine-GDP-cobinamide + alpha-Ribazole (R05223, EC 2.7.8.26). Catalysed by adenosylcobinamide-GDP ribazoletransferase: FQV43_07090.

Heme biosynthesis, bacteria, glutamyl-tRNA => coproporphyrin III => heme (module M00926, complete in this genome)
(1) L-Glutamyl-tRNA(Glu) => (S)-4-Amino-5-oxopentanoate. L-Glutamyl-tRNA(Glu) + NADPH + H+ <=> (S)-4-Amino-5-oxopentanoate + tRNA(Glu) + NADP+ (R04109, EC 1.2.1.70). Catalysed by glutamyl-tRNA reductase: FQV43_08930.
(2) (S)-4-Amino-5-oxopentanoate => 5-Aminolevulinate. 5-Aminolevulinate <=> (S)-4-Amino-5-oxopentanoate (R02272, EC 5.4.3.8). Catalysed by glutamate-1-semialdehyde 2,1-aminomutase: hemL (FQV43_08850).
(3) 5-Aminolevulinate => Porphobilinogen. 2 5-Aminolevulinate <=> Porphobilinogen + 2 H2O (R00036, EC 4.2.1.24). Catalysed by porphobilinogen synthase: hemB (FQV43_08915).
(4) Porphobilinogen => Hydroxymethylbilane. 4 Porphobilinogen + H2O <=> Hydroxymethylbilane + 4 Ammonia (R00084, EC 2.5.1.61). Catalysed by hydroxymethylbilane synthase: hemC (FQV43_08925).
(5) Hydroxymethylbilane => Uroporphyrinogen III. Hydroxymethylbilane <=> Uroporphyrinogen III + H2O (R03165, EC 4.2.1.75). Catalysed by uroporphyrinogen III methyltransferase / synthase: FQV43_08920.
(6) Uroporphyrinogen III => Coproporphyrinogen III. Uroporphyrinogen III <=> Coproporphyrinogen III + 4 CO2 (R03197, EC 4.1.1.37). Catalysed by uroporphyrinogen decarboxylase: hemE (FQV43_08895).
(7) Coproporphyrinogen III => Coproporphyrin III. Coproporphyrinogen III + 3 Oxygen <=> Coproporphyrin III + 3 Hydrogen peroxide (R04178, EC 1.3.3.15). Catalysed by protoporphyrinogen/coproporphyrinogen III oxidase: FQV43_08890.
(8) Coproporphyrin III => Fe-coproporphyrin III. Fe-coproporphyrin III + 2 H+ <=> Coproporphyrin III + Fe2+ (R11329, EC 4.99.1.9). Catalysed by protoporphyrin/coproporphyrin ferrochelatase: FQV43_05240.
(9) Fe-coproporphyrin III => Heme. Fe-coproporphyrin III + 2 Hydrogen peroxide <=> Heme + 2 CO2 + 4 H2O (R11522, EC 1.3.98.5). Catalysed by hydrogen peroxide-dependent heme synthase: FQV43_05805.

Tetrahydrofolate biosynthesis, GTP => THF (module M00126, complete in this genome)
(1) GTP => Formamidopyrimidine nucleoside triphosphate. GTP + H2O <=> Formamidopyrimidine nucleoside triphosphate (R00428, EC 3.5.4.16). Catalysed by GTP cyclohydrolase IA: folE (FQV43_01430).
(2) Formamidopyrimidine nucleoside triphosphate => 2,5-Diaminopyrimidine nucleoside triphosphate. Formamidopyrimidine nucleoside triphosphate + H2O <=> 2,5-Diaminopyrimidine nucleoside triphosphate + Formate (R05046, EC 3.5.4.16). Catalysed by GTP cyclohydrolase IA: folE.
(3) 2,5-Diaminopyrimidine nucleoside triphosphate <=> 2,5-Diamino-6-(5'-triphosphoryl-3',4'-trihydroxy-2'-oxopentyl)-amino-4-oxopyrimidine (R05048, EC 3.5.4.16). Catalysed by GTP cyclohydrolase IA: folE.
(4) 2,5-Diamino-6-(5'-triphosphoryl-3',4'-trihydroxy-2'-oxopentyl)-amino-4-oxopyrimidine => 7,8-Dihydroneopterin 3'-triphosphate. 7,8-Dihydroneopterin 3'-triphosphate + H2O <=> 2,5-Diamino-6-(5'-triphosphoryl-3',4'-trihydroxy-2'-oxopentyl)-amino-4-oxopyrimidine (R04639, EC 3.5.4.16). Catalysed by GTP cyclohydrolase IA: folE.
(5) 7,8-Dihydroneopterin 3'-triphosphate => Dihydroneopterin phosphate. Reaction R04638. No gene is listed for this step.
(6) Dihydroneopterin phosphate => 7,8-Dihydroneopterin. Reaction R04621. No gene is listed for this step.
Alternative to steps 5-6: 7,8-Dihydroneopterin 3'-triphosphate => 7,8-Dihydroneopterin. 7,8-Dihydroneopterin 3'-triphosphate + 3 H2O <=> 7,8-Dihydroneopterin + 3 Orthophosphate (R04620, EC 3.1.3.1). Catalysed by alkaline phosphatase: phoA (FQV43_01700); alkaline phosphatase D: FQV43_02105.
(7) 7,8-Dihydroneopterin => 6-(Hydroxymethyl)-7,8-dihydropterin. 7,8-Dihydroneopterin <=> Glycolaldehyde + 6-(Hydroxymethyl)-7,8-dihydropterin (R03504, EC 4.1.2.25). Catalysed by 7,8-dihydroneopterin aldolase/epimerase/oxygenase: folB (FQV43_01440).
(8) 6-(Hydroxymethyl)-7,8-dihydropterin => 6-Hydroxymethyl-7,8-dihydropterin diphosphate. ATP + 6-(Hydroxymethyl)-7,8-dihydropterin <=> AMP + 6-Hydroxymethyl-7,8-dihydropterin diphosphate (R03503, EC 2.7.6.3). Catalysed by 2-amino-4-hydroxy-6-hydroxymethyldihydropteridine diphosphokinase: folK (FQV43_01445).
(9) From the product of step 7: 6-(Hydroxymethyl)-7,8-dihydropterin => Dihydropteroate. 6-(Hydroxymethyl)-7,8-dihydropterin + 4-Aminobenzoate <=> Dihydropteroate + H2O (R03066, EC 2.5.1.15). Catalysed by dihydropteroate synthase: folP (FQV43_01435).
(10) From the product of step 8: 6-Hydroxymethyl-7,8-dihydropterin diphosphate => Dihydropteroate. 6-Hydroxymethyl-7,8-dihydropterin diphosphate + 4-Aminobenzoate <=> Diphosphate + Dihydropteroate (R03067, EC 2.5.1.15). Catalysed by dihydropteroate synthase: folP.
(11) Dihydropteroate => Dihydrofolate. ATP + Dihydropteroate + L-Glutamate <=> ADP + Orthophosphate + Dihydrofolate (R02237, EC 6.3.2.12, 6.3.2.17). Catalysed by dihydrofolate synthase / folylpolyglutamate synthase: FQV43_07795.
(12) Dihydrofolate <=> Tetrahydrofolate. Tetrahydrofolate + NAD+ <=> Dihydrofolate + NADH + H+ (R00936, EC 1.5.1.3). Catalysed by dihydrofolate reductase: FQV43_02780. Alternatively: Tetrahydrofolate + NADP+ <=> Dihydrofolate + NADPH + H+ (R00939, EC 1.5.1.3). Catalysed by dihydrofolate reductase: FQV43_02780.

Pyrimidine ribonucleotide biosynthesis, UMP => UDP/UTP,CDP/CTP (module M00052, complete in this genome)
(1) UMP <=> UDP. ATP + UMP <=> ADP + UDP (R00158, EC 2.7.4.22). Catalysed by uridylate kinase: FQV43_06375.
(2) UDP <=> UTP. ATP + UDP <=> ADP + UTP (R00156, EC 2.7.4.6). Catalysed by nucleoside-diphosphate kinase: FQV43_07775.
(3) UTP => CTP. ATP + UTP + Ammonia <=> ADP + Orthophosphate + CTP (R00571, EC 6.3.4.2). Catalysed by CTP synthase: FQV43_04830. Alternatively: ATP + UTP + L-Glutamine + H2O <=> ADP + Orthophosphate + CTP + L-Glutamate (R00573, EC 6.3.4.2). Catalysed by CTP synthase: FQV43_04830.
(4) CTP <=> CDP. ATP + CDP <=> ADP + CTP (R00570, EC 2.7.4.6). Catalysed by nucleoside-diphosphate kinase: FQV43_07775.

Coenzyme A biosynthesis, pantothenate => CoA (module M00120, complete in this genome)
(1) Pantothenate => D-4'-Phosphopantothenate. ATP + Pantothenate <=> ADP + D-4'-Phosphopantothenate (R03018, EC 2.7.1.33). Catalysed by type I pantothenate kinase: FQV43_03250.
(2) D-4'-Phosphopantothenate => (R)-4'-Phosphopantothenoyl-L-cysteine. CTP + D-4'-Phosphopantothenate + L-Cysteine <=> CMP + Diphosphate + (R)-4'-Phosphopantothenoyl-L-cysteine (R04231, EC 6.3.2.5). Catalysed by phosphopantothenoylcysteine decarboxylase / phosphopantothenate---cysteine ligase: coaBC (FQV43_05465).
(3) (R)-4'-Phosphopantothenoyl-L-cysteine => Pantetheine 4'-phosphate. (R)-4'-Phosphopantothenoyl-L-cysteine <=> Pantetheine 4'-phosphate + CO2 (R03269, EC 4.1.1.36). Catalysed by phosphopantothenoylcysteine decarboxylase / phosphopantothenate---cysteine ligase: coaBC.
(4) Pantetheine 4'-phosphate => Dephospho-CoA. ATP + Pantetheine 4'-phosphate <=> Diphosphate + Dephospho-CoA (R03035, EC 2.7.7.3). Catalysed by pantetheine-phosphate adenylyltransferase: coaD (FQV43_04570).
(5) Dephospho-CoA => CoA. ATP + Dephospho-CoA <=> ADP + CoA (R00130, EC 2.7.1.24). Catalysed by dephospho-CoA kinase: FQV43_04615.

Biotin biosynthesis, pimeloyl-ACP/CoA => biotin (module M00123, complete in this genome)
(1) Pimeloyl-[acyl-carrier protein] => 8-Amino-7-oxononanoate. Pimeloyl-[acyl-carrier protein] + L-Alanine <=> 8-Amino-7-oxononanoate + Acyl-carrier protein + CO2 (R10124, EC 2.3.1.47). Catalysed by 8-amino-7-oxononanoate synthase: FQV43_04055.
(2) New starting compound: Pimeloyl-CoA => 8-Amino-7-oxononanoate. Pimeloyl-CoA + L-Alanine <=> 8-Amino-7-oxononanoate + CoA + CO2 (R03210, EC 2.3.1.47). Catalysed by 8-amino-7-oxononanoate synthase: FQV43_04055.
(3) 8-Amino-7-oxononanoate => 7,8-Diaminononanoate. S-Adenosyl-L-methionine + 8-Amino-7-oxononanoate <=> S-Adenosyl-4-methylthio-2-oxobutanoate + 7,8-Diaminononanoate (R03231, EC 2.6.1.62). Catalysed by adenosylmethionine---8-amino-7-oxononanoate aminotransferase: FQV43_04855.
(4) 7,8-Diaminononanoate => Dethiobiotin. ATP + 7,8-Diaminononanoate + CO2 <=> ADP + Orthophosphate + Dethiobiotin (R03182, EC 6.3.3.3). Catalysed by dethiobiotin synthetase: bioD (FQV43_04860).
(5) Dethiobiotin => Biotin. Dethiobiotin + Sulfur donor + 2 S-Adenosyl-L-methionine + 2 e- + 2 H+ <=> Biotin + 2 L-Methionine + 2 5'-Deoxyadenosine (R01078, EC 2.8.1.6). Catalysed by biotin synthase: bioB (FQV43_00255).

Adenine ribonucleotide biosynthesis, IMP => ADP,ATP (module M00049, complete in this genome)
(1) IMP => N6-(1,2-Dicarboxyethyl)-AMP. GTP + IMP + L-Aspartate <=> GDP + Orthophosphate + N6-(1,2-Dicarboxyethyl)-AMP (R01135, EC 6.3.4.4). Catalysed by adenylosuccinate synthase: FQV43_00825.
(2) N6-(1,2-Dicarboxyethyl)-AMP => AMP. N6-(1,2-Dicarboxyethyl)-AMP <=> Fumarate + AMP (R01083, EC 4.3.2.2). Catalysed by adenylosuccinate lyase: FQV43_01645.
(3) AMP => ADP. ATP + AMP <=> 2 ADP (R00127, EC 2.7.4.3). Catalysed by adenylate kinase: FQV43_01790.
(4) ADP => ATP. ATP + NDP <=> ADP + Nucleoside triphosphate (R00331, EC 2.7.4.6). Catalysed by nucleoside-diphosphate kinase: FQV43_07775.

C1-unit interconversion, prokaryotes (module M00140, complete in this genome)
(1) Tetrahydrofolate => 5,10-Methylenetetrahydrofolate. 5,10-Methylenetetrahydrofolate + Glycine + H2O <=> Tetrahydrofolate + L-Serine (R00945, EC 2.1.2.1). Catalysed by glycine hydroxymethyltransferase: FQV43_03255.
(2) 5,10-Methylenetetrahydrofolate <=> 5,10-Methenyltetrahydrofolate. 5,10-Methylenetetrahydrofolate + NADP+ <=> 5,10-Methenyltetrahydrofolate + NADPH (R01220, EC 1.5.1.5). Catalysed by methylenetetrahydrofolate dehydrogenase (NADP+) / methenyltetrahydrofolate cyclohydrolase: FQV43_02020.
(3) 5,10-Methenyltetrahydrofolate <=> 10-Formyltetrahydrofolate. 5,10-Methenyltetrahydrofolate + H2O <=> 10-Formyltetrahydrofolate + H+ (R01655, EC 3.5.4.9). Catalysed by methylenetetrahydrofolate dehydrogenase (NADP+) / methenyltetrahydrofolate cyclohydrolase: FQV43_02020.
(4) 10-Formyltetrahydrofolate => Tetrahydrofolate. Tetrahydrofolate + Formate + ATP <=> ADP + Orthophosphate + 10-Formyltetrahydrofolate (R00943, EC 6.3.4.3). Catalysed by formate--tetrahydrofolate ligase: FQV43_05125.

Cobalamin biosynthesis, aerobic, uroporphyrinogen III => precorrin 2 => cobyrinate a,c-diamide (module M00925, partly present)
(1) Uroporphyrinogen III => Precorrin 2. 2 S-Adenosyl-L-methionine + Uroporphyrinogen III <=> 2 S-Adenosyl-L-homocysteine + Precorrin 2 (R03194, EC 2.1.1.107). Catalysed by uroporphyrin-III C-methyltransferase: cobA (FQV43_06265); uroporphyrinogen III methyltransferase / synthase: FQV43_08920.
(2) Precorrin 2 => Precorrin 3A. S-Adenosyl-L-methionine + Precorrin 2 <=> S-Adenosyl-L-homocysteine + Precorrin 3A + H+ (R03948, EC 2.1.1.130). Catalysed by precorrin-2 C20-methyltransferase / precorrin-3B C17-methyltransferase: cobJ (FQV43_05035).
(3) Precorrin 3A => Precorrin 3B. Precorrin 3A + Oxygen + NADH + H+ <=> Precorrin 3B + NAD+ + H2O (R05217, EC 1.14.13.83). Catalysed by precorrin-3B synthase: FQV43_05025.
(4) Precorrin 3B => Precorrin 4. S-Adenosyl-L-methionine + Precorrin 3B <=> S-Adenosyl-L-homocysteine + Precorrin 4 (R05180, EC 2.1.1.131). Catalysed by precorrin-2 C20-methyltransferase / precorrin-3B C17-methyltransferase: cobJ.
(5) Precorrin 4 => Precorrin 5. S-Adenosyl-L-methionine + Precorrin 4 <=> S-Adenosyl-L-homocysteine + Precorrin 5 (R05181, EC 2.1.1.133). Catalysed by precorrin-4/cobalt-precorrin-4 C11-methyltransferase: cobM (FQV43_05045).
(6) Precorrin 5 => Precorrin 6X. Reaction R05219. No gene is listed for this step.
(7) Precorrin 6X => Precorrin 6Y. Precorrin 6Y + NADP+ <=> Precorrin 6X + NADPH + H+ (R05150, EC 1.3.1.54). Catalysed by precorrin-6A/cobalt-precorrin-6A reductase: FQV43_05040.
(8) Precorrin 6Y => Precorrin 8X. 2 S-Adenosyl-L-methionine + Precorrin 6Y <=> 2 S-Adenosyl-L-homocysteine + Precorrin 8X + CO2 (R05149, EC 2.1.1.132). Catalysed by precorrin-6B C5,15-methyltransferase / cobalt-precorrin-6B C5,C15-methyltransferase: cbiE (FQV43_05050).
(9) Precorrin 8X <=> Hydrogenobyrinate (R05177, EC 5.4.99.61). Catalysed by precorrin-8X/cobalt-precorrin-8 methylmutase: FQV43_05030.
(10) Hydrogenobyrinate => Hydrogenobyrinate a,c diamide. Hydrogenobyrinate + 2 L-Glutamine + 2 ATP + 2 H2O <=> Hydrogenobyrinate a,c diamide + 2 Orthophosphate + 2 L-Glutamate + 2 ADP (R05224, EC 6.3.5.9). Catalysed by cobyrinic acid a,c-diamide synthase: FQV43_06280.
(11) Hydrogenobyrinate a,c diamide => Cob(II)yrinate a,c diamide. Hydrogenobyrinate a,c diamide + Cobalt ion + ATP + H2O <=> Cob(II)yrinate a,c diamide + Orthophosphate + ADP + H+ (R05227, EC 6.6.1.2). Catalysed by cobaltochelatase CobN: cobN (FQV43_05020).

Heme biosynthesis, plants and bacteria, glutamate => heme (module M00121, partly present)
(1) L-Glutamate => L-Glutamyl-tRNA(Glu). tRNA(Glu) + L-Glutamate + ATP <=> L-Glutamyl-tRNA(Glu) + Diphosphate + AMP (R05578, EC 6.1.1.17). Catalysed by glutamyl-tRNA synthetase: FQV43_01185, FQV43_08645.
(2) L-Glutamyl-tRNA(Glu) => (S)-4-Amino-5-oxopentanoate. Reaction R04109 (FQV43_08930), as in step 1 of module M00926.
(3) (S)-4-Amino-5-oxopentanoate => 5-Aminolevulinate. Reaction R02272 (hemL), as in step 2 of module M00926.
(4) 5-Aminolevulinate => Porphobilinogen. Reaction R00036 (hemB), as in step 3 of module M00926.
(5) Porphobilinogen => Hydroxymethylbilane. Reaction R00084 (hemC), as in step 4 of module M00926.
(6) Hydroxymethylbilane => Uroporphyrinogen III. Reaction R03165 (FQV43_08920), as in step 5 of module M00926.
(7) Uroporphyrinogen III => Coproporphyrinogen III. Reaction R03197 (hemE), as in step 6 of module M00926.
(8) Coproporphyrinogen III => Protoporphyrinogen IX. Reaction R03220 or R06895. No gene is listed for this step.
(9) Protoporphyrinogen IX => Protoporphyrin. Protoporphyrinogen IX + 3 Oxygen <=> Protoporphyrin + 3 Hydrogen peroxide (R03222, EC 1.3.3.4). Catalysed by protoporphyrinogen/coproporphyrinogen III oxidase: FQV43_08890.
(10) Protoporphyrin => Heme. Protoporphyrin + Fe2+ <=> Heme + 2 H+ (R00310, EC 4.98.1.1). Catalysed by protoporphyrin/coproporphyrin ferrochelatase: FQV43_05240.

Riboflavin biosynthesis, plants and bacteria, GTP => riboflavin/FMN/FAD (module M00125, partly present)
(1) GTP => 2,5-Diamino-6-(5-phospho-D-ribosylamino)pyrimidin-4(3H)-one. GTP + 4 H2O <=> Formate + 2,5-Diamino-6-(5-phospho-D-ribosylamino)pyrimidin-4(3H)-one + 2 Orthophosphate (R00425, EC 3.5.4.25). Catalysed by 3,4-dihydroxy 2-butanone 4-phosphate synthase / GTP cyclohydrolase II: FQV43_05420.
(2) 2,5-Diamino-6-(5-phospho-D-ribosylamino)pyrimidin-4(3H)-one => 5-Amino-6-(5'-phosphoribosylamino)uracil. 2,5-Diamino-6-(5-phospho-D-ribosylamino)pyrimidin-4(3H)-one + H2O <=> 5-Amino-6-(5'-phosphoribosylamino)uracil + Ammonia (R03459, EC 3.5.4.26). Catalysed by diaminohydroxyphosphoribosylaminopyrimidine deaminase / 5-amino-6-(5-phosphoribosylamino)uracil reductase: ribD (FQV43_05430).
(3) 5-Amino-6-(5'-phosphoribosylamino)uracil => 5-Amino-6-(5'-phospho-D-ribitylamino)uracil. 5-Amino-6-(5'-phospho-D-ribitylamino)uracil + NADP+ <=> 5-Amino-6-(5'-phosphoribosylamino)uracil + NADPH + H+ (R03458, EC 1.1.1.193). Catalysed by diaminohydroxyphosphoribosylaminopyrimidine deaminase / 5-amino-6-(5-phosphoribosylamino)uracil reductase: ribD.
(4) 5-Amino-6-(5'-phospho-D-ribitylamino)uracil => 5-Amino-6-(1-D-ribitylamino)uracil. Reaction R07280. No gene is listed for this step.
(5) New starting compound: D-Ribulose 5-phosphate => L-3,4-Dihydroxybutan-2-one 4-phosphate. D-Ribulose 5-phosphate <=> L-3,4-Dihydroxybutan-2-one 4-phosphate + Formate (R07281, EC 4.1.99.12). Catalysed by 3,4-dihydroxy 2-butanone 4-phosphate synthase / GTP cyclohydrolase II: FQV43_05420.
(6) 5-Amino-6-(1-D-ribitylamino)uracil + L-3,4-Dihydroxybutan-2-one 4-phosphate => 6,7-Dimethyl-8-(D-ribityl)lumazine. 5-Amino-6-(1-D-ribitylamino)uracil + L-3,4-Dihydroxybutan-2-one 4-phosphate <=> 6,7-Dimethyl-8-(D-ribityl)lumazine + 2 H2O + Orthophosphate (R04457, EC 2.5.1.78). Catalysed by 6,7-dimethyl-8-ribityllumazine synthase: FQV43_05415.
(7) 6,7-Dimethyl-8-(D-ribityl)lumazine => Riboflavin. 2 6,7-Dimethyl-8-(D-ribityl)lumazine <=> Riboflavin + 5-Amino-6-(1-D-ribitylamino)uracil (R00066, EC 2.5.1.9). Catalysed by riboflavin synthase: FQV43_05425.
(8) Riboflavin => FMN. ATP + Riboflavin <=> ADP + FMN (R00549, EC 2.7.1.26). Catalysed by riboflavin kinase / FMN adenylyltransferase: FQV43_06195.
(9) FMN => FAD. ATP + FMN <=> Diphosphate + FAD (R00161, EC 2.7.7.2). Catalysed by riboflavin kinase / FMN adenylyltransferase: FQV43_06195.

De novo pyrimidine biosynthesis, glutamine (+ PRPP) => UMP (module M00051, partly present)
(1) L-Glutamine => Carbamoyl phosphate. 2 ATP + L-Glutamine + HCO3- + H2O <=> 2 ADP + Orthophosphate + L-Glutamate + Carbamoyl phosphate (R00575, EC 6.3.5.5). Catalysed by carbamoyl-phosphate synthase large subunit: carB (FQV43_05490); carbamoyl-phosphate synthase small subunit: carA (FQV43_05495).
(2) Carbamoyl phosphate => N-Carbamoyl-L-aspartate. Carbamoyl phosphate + L-Aspartate <=> Orthophosphate + N-Carbamoyl-L-aspartate (R01397, EC 2.1.3.2). Catalysed by aspartate carbamoyltransferase catalytic subunit: FQV43_05505.
(3) N-Carbamoyl-L-aspartate => (S)-Dihydroorotate. (S)-Dihydroorotate + H2O <=> N-Carbamoyl-L-aspartate (R01993, EC 3.5.2.3). Catalysed by dihydroorotase: FQV43_05500.
(4) (S)-Dihydroorotate => Orotate. (S)-Dihydroorotate + Quinone <=> Orotate + Hydroquinone (R01868, EC 1.3.5.2). Catalysed by dihydroorotate dehydrogenase: FQV43_05175.
(5) Orotate + 5-Phospho-alpha-D-ribose 1-diphosphate => Orotidine 5'-phosphate. Orotidine 5'-phosphate + Diphosphate <=> Orotate + 5-Phospho-alpha-D-ribose 1-diphosphate (R01870, EC 2.4.2.10). Catalysed by orotate phosphoribosyltransferase: FQV43_00790.
(6) Orotidine 5'-phosphate => UMP. Orotidine 5'-phosphate <=> UMP + CO2 (R00965, EC 4.1.1.23). Catalysed by orotidine-5'-phosphate decarboxylase: pyrF (FQV43_05485).

Menaquinone biosynthesis, chorismate (+ polyprenyl-PP) => menaquinol (module M00116, partly present)
(1) Chorismate <=> Isochorismate. Reaction R01717. No gene is listed for this step.
(2) Isochorismate => 2-Succinyl-5-enolpyruvyl-6-hydroxy-3-cyclohexene-1-carboxylate. Isochorismate + 2-Oxoglutarate <=> 2-Succinyl-5-enolpyruvyl-6-hydroxy-3-cyclohexene-1-carboxylate + CO2 (R08165, EC 2.2.1.9). Catalysed by 2-succinyl-5-enolpyruvyl-6-hydroxy-3-cyclohexene-1-carboxylate synthase: FQV43_08775.
(3) 2-Succinyl-5-enolpyruvyl-6-hydroxy-3-cyclohexene-1-carboxylate => (1R,6R)-6-Hydroxy-2-succinylcyclohexa-2,4-diene-1-carboxylate. Reaction R08166. No gene is listed for this step.
(4) (1R,6R)-6-Hydroxy-2-succinylcyclohexa-2,4-diene-1-carboxylate => 2-Succinylbenzoate. 2-Succinylbenzoate + H2O <=> (1R,6R)-6-Hydroxy-2-succinylcyclohexa-2,4-diene-1-carboxylate (R04031, EC 4.2.1.113). Catalysed by o-succinylbenzoate synthase: FQV43_08780.
(5) 2-Succinylbenzoate => 2-Succinylbenzoyl-CoA. ATP + 2-Succinylbenzoate + CoA <=> AMP + Diphosphate + 2-Succinylbenzoyl-CoA (R04030, EC 6.2.1.26). Catalysed by o-succinylbenzoate---CoA ligase: FQV43_08800.
(6) 2-Succinylbenzoyl-CoA => 1,4-Dihydroxy-2-naphthoyl-CoA. 2-Succinylbenzoyl-CoA <=> 1,4-Dihydroxy-2-naphthoyl-CoA + H2O (R07263, EC 4.1.3.36). Catalysed by naphthoate synthase: FQV43_08790.
(7) 1,4-Dihydroxy-2-naphthoyl-CoA => 1,4-Dihydroxy-2-naphthoate. Reaction R07262. No gene is listed for this step.
(8) 1,4-Dihydroxy-2-naphthoate + all-trans-Polyprenyl diphosphate => Demethylmenaquinol. all-trans-Polyprenyl diphosphate + 1,4-Dihydroxy-2-naphthoate <=> Demethylmenaquinol + Diphosphate + CO2 (R10757, EC 2.5.1.74). Catalysed by 1,4-dihydroxy-2-naphthoate polyprenyltransferase: FQV43_08805.
(9) Demethylmenaquinol => Menaquinol. Demethylmenaquinol + S-Adenosyl-L-methionine <=> Menaquinol + S-Adenosyl-L-homocysteine (R09736, EC 2.1.1.163). Catalysed by demethylmenaquinone methyltransferase / 2-methoxy-6-polyprenyl-1,4-benzoquinol methylase: FQV43_08760.

Lipoic acid biosynthesis, plants and bacteria, octanoyl-ACP => dihydrolipoyl-E2/H (module M00881, partly present)
(1) Octanoyl-[acp] => [Lipoyl-carrier protein E2]-N6-octanoyl-L-lysine. Octanoyl-[acp] + Lipoyl-carrier protein E2 <=> [Lipoyl-carrier protein E2]-N6-octanoyl-L-lysine + Acyl-carrier protein (R12427, EC 2.3.1.181). Catalysed by lipoyl(octanoyl) transferase: lipB (FQV43_07130).
(2) [Lipoyl-carrier protein E2]-N6-octanoyl-L-lysine => Enzyme N6-(dihydrolipoyl)lysine. Reaction R12423. No gene is listed for this step.
(3) From the substrate of step 1: Octanoyl-[acp] => [Glycine cleavage system H]-N6-octanoyl-L-lysine. Octanoyl-[acp] + Glycine cleavage system H <=> [Glycine cleavage system H]-N6-octanoyl-L-lysine + Acyl-carrier protein (R12428, EC 2.3.1.181). Catalysed by lipoyl(octanoyl) transferase: lipB.
(4) [Glycine cleavage system H]-N6-octanoyl-L-lysine => Dihydrolipoylprotein. Reaction R12424. No gene is listed for this step.

Further reactions
Cobalt-sirohydrochlorin => Cobalt-factor III. Cobalt-sirohydrochlorin + S-Adenosyl-L-methionine <=> Cobalt-factor III + S-Adenosyl-L-homocysteine (R05808, EC 2.1.1.151). Catalysed by precorrin-2 C20-methyltransferase / precorrin-3B C17-methyltransferase: cobJ.
Cobalt-precorrin 4 => Cobalt-precorrin 5A. Cobalt-precorrin 4 + S-Adenosyl-L-methionine <=> Cobalt-precorrin 5A + S-Adenosyl-L-homocysteine (R05810, EC 2.1.1.271). Catalysed by precorrin-4/cobalt-precorrin-4 C11-methyltransferase: cobM.
Cobalt-precorrin 6 => Cobalt-dihydro-precorrin 6. Cobalt-precorrin 6 + NADH + H+ <=> Cobalt-dihydro-precorrin 6 + NAD+ (R05812, EC 1.3.1.106). Catalysed by precorrin-6A/cobalt-precorrin-6A reductase: FQV43_05040.
Cobalt-dihydro-precorrin 6 => Cobalt-precorrin 7. Cobalt-dihydro-precorrin 6 + S-Adenosyl-L-methionine <=> Cobalt-precorrin 7 + S-Adenosyl-L-homocysteine + CO2 (R07774, EC 2.1.1.196). Catalysed by precorrin-6B C5,15-methyltransferase / cobalt-precorrin-6B C5,C15-methyltransferase: cbiE.
Cobalt-precorrin 7 => Cobalt-precorrin 8. Cobalt-precorrin 7 + S-Adenosyl-L-methionine <=> Cobalt-precorrin 8 + S-Adenosyl-L-homocysteine (R07775, EC 2.1.1.289). Catalysed by precorrin-6B C5,15-methyltransferase / cobalt-precorrin-6B C5,C15-methyltransferase: cbiE.
Cobalt-precorrin 8 <=> Cobyrinate (R05814, EC 5.4.99.60). Catalysed by precorrin-8X/cobalt-precorrin-8 methylmutase: FQV43_05030.
Cobyrinate => Cob(II)yrinate a,c diamide. Cobyrinate + 2 L-Glutamine + 2 ATP + 2 H2O <=> Cob(II)yrinate a,c diamide + 2 L-Glutamate + 2 ADP + 2 Orthophosphate (R05815, EC 6.3.5.11). Catalysed by cobyrinic acid a,c-diamide synthase: FQV43_06280.
Thiamin monophosphate => Thiamin diphosphate. ATP + Thiamin monophosphate <=> ADP + Thiamin diphosphate (R00617, EC 2.7.4.16). Catalysed by thiamine-monophosphate kinase: FQV43_04545.
2-Methoxy-6-all-trans-polyprenyl-1,4-benzoquinol => 5-Methoxy-2-methyl-3-(all-trans-polyprenyl)benzene-1,4-diol. S-Adenosyl-L-methionine + 2-Methoxy-6-all-trans-polyprenyl-1,4-benzoquinol <=> S-Adenosyl-L-homocysteine + 5-Methoxy-2-methyl-3-(all-trans-polyprenyl)benzene-1,4-diol (R09737, EC 2.1.1.201). Catalysed by demethylmenaquinone methyltransferase / 2-methoxy-6-polyprenyl-1,4-benzoquinol methylase: FQV43_08760.
Nicotinate D-ribonucleotide => Deamino-NAD+. ATP + Nicotinate D-ribonucleotide <=> Diphosphate + Deamino-NAD+ (R03005, EC 2.7.7.18). Catalysed by nicotinate-nucleotide adenylyltransferase: FQV43_07735.
Deamino-NAD+ => NAD+. ATP + Deamino-NAD+ + Ammonia <=> AMP + Diphosphate + NAD+ (R00189, EC 6.3.1.5). Catalysed by NAD+ synthase: nadE (FQV43_08110).
D-Fructose 6-phosphate => D-Mannose 6-phosphate. D-Mannose 6-phosphate <=> D-Fructose 6-phosphate (R00772, EC 5.3.1.8). Catalysed by mannose-6-phosphate isomerase: manA (FQV43_02255).
D-Mannose 1-phosphate => GDP-mannose. GTP + D-Mannose 1-phosphate <=> Diphosphate + GDP-mannose (R00885, EC 2.7.7.13). Catalysed by mannose-1-phosphate guanylyltransferase: FQV43_02230.
D-Glucose 1-phosphate => UDP-glucose. UTP + D-Glucose 1-phosphate <=> Diphosphate + UDP-glucose (R00289, EC 2.7.7.9). Catalysed by UTP--glucose-1-phosphate uridylyltransferase: FQV43_02990.
UDP-glucose => UDP-glucuronate. UDP-glucose + H2O + 2 NAD+ <=> UDP-glucuronate + 2 NADH + 2 H+ (R00286, EC 1.1.1.22). Catalysed by UDPglucose 6-dehydrogenase: FQV43_00680.
2-Oxo-3-hydroxy-4-phosphobutanoate <=> O-Phospho-4-hydroxy-L-threonine. O-Phospho-4-hydroxy-L-threonine + 2-Oxoglutarate <=> 2-Oxo-3-hydroxy-4-phosphobutanoate + L-Glutamate (R05085, EC 2.6.1.52). Catalysed by phosphoserine aminotransferase: serC (FQV43_02665).
Thiamin monophosphate => Thiamine. Thiamin monophosphate + H2O <=> Thiamine + Orthophosphate (R02135, EC 3.1.3.1). Catalysed by alkaline phosphatase: phoA.
Pimelate => Pimeloyl-CoA. ATP + Pimelate + CoA <=> AMP + Diphosphate + Pimeloyl-CoA (R03209, EC 6.2.1.14). Catalysed by 6-carboxyhexanoate--CoA ligase: FQV43_04060.
L-Valine <=> 3-Methyl-2-oxobutanoic acid. L-Valine + 2-Oxoglutarate <=> 3-Methyl-2-oxobutanoic acid + L-Glutamate (R01214, EC 2.6.1.42). Catalysed by branched-chain amino acid aminotransferase: FQV43_07095.
Adenylated molybdopterin => Molybdoenzyme molybdenum cofactor. Adenylated molybdopterin + Molybdate <=> Molybdoenzyme molybdenum cofactor + AMP + H2O (R09735, EC 2.10.1.1). Catalysed by molybdopterin molybdotransferase: FQV43_02995.
8-Amino-7-(carboxyamino)nonanoate => Dethiobiotin. 8-Amino-7-(carboxyamino)nonanoate + ATP <=> Dethiobiotin + ADP + Orthophosphate (R12934, EC 6.3.3.3). Catalysed by dethiobiotin synthetase: bioD.
4-Amino-4-deoxychorismate => 4-Aminobenzoate. 4-Amino-4-deoxychorismate <=> 4-Aminobenzoate + Pyruvate (R05553, EC 4.1.3.38). Catalysed by 4-amino-4-deoxychorismate lyase: FQV43_08330.
Heme => Heme O. Heme + H2O + trans,trans-Farnesyl diphosphate <=> Heme O + Diphosphate (R07411, EC 2.5.1.141). Catalysed by heme o synthase: FQV43_05340.
GTP => 7,8-Dihydroneopterin 3'-triphosphate. GTP + H2O <=> 7,8-Dihydroneopterin 3'-triphosphate + Formate (R00424, EC 3.5.4.16). Catalysed by GTP cyclohydrolase IA: folE.
NAD+ => NADP+. ATP + NAD+ <=> ADP + NADP+ (R00104, EC 2.7.1.23). Catalysed by NAD+ kinase: FQV43_04810.
Dihydrofolate <=> Folate. Dihydrofolate + NAD+ <=> Folate + NADH + H+ (R02235, EC 1.5.1.3). Catalysed by dihydrofolate reductase: FQV43_02780.
Folate => Tetrahydrofolate. Tetrahydrofolate + 2 NAD+ <=> Folate + 2 NADH + 2 H+ (R00937, EC 1.5.1.3). Catalysed by dihydrofolate reductase: FQV43_02780.
Tetrahydrofolate <=> THF-L-glutamate. ATP + Tetrahydrofolate + L-Glutamate <=> ADP + Orthophosphate + THF-L-glutamate (R00942, EC 6.3.2.17). Catalysed by dihydrofolate synthase / folylpolyglutamate synthase: FQV43_07795.
Folate => Tetrahydrofolate. Tetrahydrofolate + 2 NADP+ <=> Folate + 2 NADPH + 2 H+ (R00940, EC 1.5.1.3). Catalysed by dihydrofolate reductase: FQV43_02780.
Dihydrofolate <=> Folate. Dihydrofolate + NADP+ <=> Folate + NADPH + H+ (R02236, EC 1.5.1.3). Catalysed by dihydrofolate reductase: FQV43_02780.
Enzyme N6-(dihydrolipoyl)lysine <=> Enzyme N6-(lipoyl)lysine. Enzyme N6-(dihydrolipoyl)lysine + NAD+ <=> Enzyme N6-(lipoyl)lysine + NADH + H+ (R07618, EC 1.8.1.4). Catalysed by dihydrolipoyl dehydrogenase: lpdA (FQV43_09075).
Pyridoxal <=> Pyridoxal phosphate. ATP + Pyridoxal <=> ADP + Pyridoxal phosphate (R00174, EC 2.7.1.35). Catalysed by pyridoxine kinase: pdxY (FQV43_07450).
L-Methionine => S-Adenosyl-L-methionine. Orthophosphate + Diphosphate + S-Adenosyl-L-methionine <=> ATP + L-Methionine + H2O (R00177, EC 2.5.1.6). Catalysed by S-adenosylmethionine synthetase: FQV43_05460.
Nicotinate => Nicotinate D-ribonucleotide. Nicotinate D-ribonucleotide + Diphosphate + ADP + Orthophosphate <=> Nicotinate + 5-Phospho-alpha-D-ribose 1-diphosphate + ATP + H2O + H+ (R01724, EC 6.3.4.21). Catalysed by nicotinate phosphoribosyltransferase: FQV43_08050.
Cob(I)alamin => Cobamide coenzyme. ATP + Cob(I)alamin <=> Triphosphate + Cobamide coenzyme (R01492, EC 2.5.1.17). Catalysed by cob(I)alamin adenosyltransferase: FQV43_02550; cob(I)alamin adenosyltransferase: cobO.
Pyridoxine <=> Pyridoxine phosphate. ATP + Pyridoxine <=> ADP + Pyridoxine phosphate (R01909, EC 2.7.1.35). Catalysed by pyridoxine kinase: pdxY.
7,8-Dihydrobiopterin => Tetrahydrobiopterin. Tetrahydrobiopterin + NADP+ <=> 7,8-Dihydrobiopterin + NADPH + H+ (R11765, EC 1.5.1.3). Catalysed by dihydrofolate reductase: FQV43_02780.
THF-polyglutamate <=> THF-polyglutamate. ATP + THF-polyglutamate(n) + L-Glutamate <=> ADP + Orthophosphate + THF-polyglutamate(n+1) (R04241, EC 6.3.2.17). Catalysed by dihydrofolate synthase / folylpolyglutamate synthase: FQV43_07795.

Modules complete in this genome
Tetrahydrofolate biosynthesis, GTP => THF (M00126)
Adenine ribonucleotide biosynthesis, IMP => ADP,ATP (M00049)
Pyrimidine ribonucleotide biosynthesis, UMP => UDP/UTP,CDP/CTP (M00052)
C1-unit interconversion, prokaryotes (M00140)
Coenzyme A biosynthesis, pantothenate => CoA (M00120)
Cobalamin biosynthesis, cobyrinate a,c-diamide => cobalamin (M00122)
Biotin biosynthesis, pimeloyl-ACP/CoA => biotin (M00123)
Biotin biosynthesis, BioW pathway, pimelate => pimeloyl-CoA => biotin (M00577)
Heme biosynthesis, bacteria, glutamyl-tRNA => coproporphyrin III => heme (M00926)
